Nitrotoluene degradation in Shewanella frigidimarina (strain NCIMB 400)
Subsystem of Path2Models BMID000000140549, a genome-scale metabolic model of Shewanella frigidimarina (strain NCIMB 400). It holds 3 reactions and 2 genes.
The model assigns no subsystems; reactions are grouped by the KEGG pathway of their KEGG reaction, so a group may be only a fragment of its pathway. Arrows are two-way because the pipeline did not curate directions.

1. R08042 (MNXR17785_i), EC 1.-.-.-
   H2O + 2-hydroxylamino-4,6-dinitrotoluene + 2 NAD(+) <=> 2 H(+) + 2 NADH(2-) + 2,4,6-trinitrotoluene  (intracellular)
   Genes: SFRI_RS07225 or SFRI_RS10800
   KEGG R08042

2. R08017 (MNXR17762_i), EC 1.-.-.-
   2 H(+) + 2 NADH(2-) + 2,4,6-trinitrotoluene <=> 4-hydroxylamino-2,6-dinitrotoluene + H2O + 2 NAD(+)  (intracellular)
   Genes: SFRI_RS07225 or SFRI_RS10800
   KEGG R08017

3. R08014 (MNXR8970_i), EC 1.-.-.-, 1.7.1.-
   2 H(+) + 2,4,6-trinitrotoluene + 2 NADPH <=> 4-hydroxylamino-2,6-dinitrotoluene + H2O + 2 NADP(+)  (intracellular)
   Genes: SFRI_RS07225 or SFRI_RS10800
   KEGG R08014